Cardiolipin Biosynthesis CL(16:0/16:0/a-21:0/i-24:0) (SMP0223511)

Organism: Homo sapiens
Category: Metabolite Pathway / Metabolic

Description
Cardiolipin (CL) is an important component of the inner mitochondrial membrane where it constitutes about 20% of the total lipid composition. It is essential for the optimal function of numerous enzymes that are involved in mitochondrial energy metabolism (Wikipedia). Cardiolipin biosynthesis occurs mainly in the mitochondria, but there also exists an alternative synthesis route for CDP-diacylglycerol that takes place in the endoplasmic reticulum. This second route may supplement this pathway. All membrane-localized enzymes are coloured dark green in the image. First, dihydroxyacetone phosphate (or glycerone phosphate) from glycolysis is used by the cytosolic enzyme glycerol-3-phosphate dehydrogenase [NAD(+)] to synthesize sn-glycerol 3-phosphate. Second, the mitochondrial outer membrane enzyme glycerol-3-phosphate acyltransferase esterifies an acyl-group to the sn-1 position of sn-glycerol 3-phosphate to form 1-acyl-sn-glycerol 3-phosphate (lysophosphatidic acid or LPA). Third, the enzyme 1-acyl-sn-glycerol-3-phosphate acyltransferase converts LPA into phosphatidic acid (PA or 1,2-diacyl-sn-glycerol 3-phosphate) by esterifying an acyl-group to the sn-2 position of the glycerol backbone. PA is then transferred to the inner mitochondrial membrane to continue cardiolipin synthesis. Fourth, magnesium-dependent phosphatidate cytidylyltransferase catalyzes the conversion of PA into CDP-diacylglycerol. Fifth, CDP-diacylglycerol--glycerol-3-phosphate 3-phosphatidyltransferase synthesizes phosphatidylglycerophosphate (PGP). Sixth, phosphatidylglycerophosphatase and protein-tyrosine phosphatase dephosphorylates PGP to form phosphatidylglycerol (PG). Last, cardiolipin synthase catalyzes the synthesis of cardiolipin by transferring a phosphatidyl group from a second CDP-diacylglycerol to PG. It requires a divalent metal cation cofactor.

Proteins
Glycerol-3-phosphate dehydrogenase [NAD(+)], cytoplasmic (GPD1, P21695); 1-Acyl-sn-glycerol-3-phosphate acyltransferase epsilon (AGPAT5, Q9NUQ2); Phosphatidate cytidylyltransferase 2 (CDS2, O95674); CDP-diacylglycerol--glycerol-3-phosphate 3-phosphatidyltransferase, mitochondrial (PGS1, Q32NB8); Phosphatidylglycerophosphatase and protein-tyrosine phosphatase 1 (PTPMT1, Q8WUK0); Cardiolipin synthase (CRLS1, Q9UJA2); Glycerol-3-phosphate acyltransferase

Genes in the diagram
GPAM

Metabolites
CDP-DG(14:0/14:0); CDP-DG(16:0/14:0); Coenzyme A; Cytidine monophosphate; Cytidine triphosphate; Dihydroxyacetone phosphate; Glycerol 3-phosphate; Hydrogen Ion; LysoPA(16:0/0:0); NAD; NADH; Oleoyl-CoA; PA(16:0/14:0); PG(16:0/16:0); PGP(16:0/14:0); Phosphate; Pyrophosphate; Tetradecanoyl-CoA ; Water

Reactions among these elements
1. Dihydroxyacetone phosphate + NADH => Glycerol 3-phosphate + NAD; catalyst: Glycerol-3-phosphate dehydrogenase [NAD(+)], cytoplasmic (GPD1)

References
PMID 16678169, PMID 21173190, PMID 22409430, PMID 18238778, PMID 16460752, PMID 24549054, PMID 7772607, PMID 14702039, PMID 17974005